One subsystem of Nostoc-punctiforme (paromita98/RECONSTRUCTION-OF-GENOME-SCALE-METABOLIC-MODEL), a genome-scale metabolic model of Nostoc punctiforme: 3 reactions and 6 genes.

1. quinone reductase, EC 1.6.5.2
   H+ + NADH + Menaquinone 7 -> NAD + mql7  (cytosol)

2. NADH:ubiquinone oxidoreductase, EC 1.6.5.9
   H+ + NADH + Q -> NAD + QH2  (cytosol)
   Genes: (NC_010628_1_1128334_1126964 or NC_010628_1_4643707_4644846 or NC_010628_1_5376221_5375019 or NC_010628_1_629918_628677 or NC_010628_1_7651240_7649744) and NC_010628_1_6940898_6939987

3. quinone reductase, EC 1.6.5.2
   H+ + NADH + 2-Demethylmenaquinone 8 -> NAD + 2-Demethylmenaquinol 8  (cytosol)

Genes: NC_010628_1_1128334_1126964, NC_010628_1_4643707_4644846, NC_010628_1_5376221_5375019, NC_010628_1_629918_628677, NC_010628_1_7651240_7649744, NC_010628_1_6940898_6939987

Subsystem: NADH to cytochrome bo oxidase electron transfer I